One subsystem of AGORA 1.03 Gemella sanguinis ATCC700632, a genome-scale metabolic model of Gemella sanguinis ATCC700632: 6 reactions and 6 genes.

1. Alanine dehydrogenase (EC 1.4.1.1)
   L-alanine + H2O + NAD+ ⇌ H+ + NADH + Ammonium + pyruvate  (cytosol)
   Genes: g.241224.CDS.254

2. Alanine Racemase, EC 5.1.1.1
   L-alanine ⇌ D-alanine  (cytosol)
   Genes: g.241224.CDS.570

3. D-alanine--D-alanine ligase (EC 6.3.2.4)
   2 D-alanine + ATP → ADP + D-Alanyl-D-alanine + H+ + phosphate  (cytosol)
   Genes: unknown gene

4. N-Acetyl-L-Aspartate Amidohydrolase, EC 3.5.1.14, 3.5.1.15
   N-acetyl-L-aspartate(2-) + H2O → acetate + L-aspartate(1-)  (cytosol)
   Genes: g.241224.CDS.349

5. Aspartate Transaminase, EC 2.6.1.1
   2-Oxoglutarate + L-aspartate(1-) ⇌ L-glutamate(1-) + Oxaloacetate  (cytosol)
   Genes: g.241224.CDS.431 or g.241224.CDS.1401

6. L-Asparagine Amidohydrolase / Cyanoamino Acid Metabolism / Nitrogen Metabolism Ec:3.5.1.1 Ec:3.5.1.38
   L-asparagine + H2O → L-aspartate(1-) + Ammonium  (cytosol)
   Genes: g.241224.CDS.1618

Subsystem: Alanine and aspartate metabolism